One subsystem of Path2Models BMID000000142398, a genome-scale metabolic model of Chlamydia trachomatis L1/115: 5 reactions and 2 genes.
The model assigns no subsystems; reactions are grouped by the KEGG pathway of their KEGG reaction, so a group may be only a fragment of its pathway. Arrows are two-way because the pipeline did not curate directions.

- H(+) + D-tagatose 1,6-bisphosphate + ADP <-> ATP + D-tagatofuranose 6-phosphate(2-) in the intracellular. ATP:D-tagatose-6-phosphate 1-phosphotransferase (EC 2.7.1.11, 2.7.1.144, 2.7.1.145, 2.7.1.56), encoded by L1115_00206.
- 2 H(+) + D-tagatose 1,6-bisphosphate + CDP <-> CTP(3-) + D-tagatofuranose 6-phosphate(2-) in the intracellular. CTP:D-Tagatose 6-phosphate 1-phosphotransferase (EC 2.7.1.11), encoded by L1115_00206.
- 2 H(+) + D-tagatose 1,6-bisphosphate + UDP <-> UTP (3-) + D-tagatofuranose 6-phosphate(2-) in the intracellular. UTP:D-Tagatose 6-phosphate 1-phosphotransferase (EC 2.7.1.11), encoded by L1115_00206.
- 2 H(+) + D-tagatose 1,6-bisphosphate + IDP <-> ITP(3-) + D-tagatofuranose 6-phosphate(2-) in the intracellular. ITP:D-Tagatose 6-phosphate 1-phosphotransferase (EC 2.7.1.11), encoded by L1115_00206.
- alpha-D-glucose 6-phosphate(2-) <-> alpha-D-glucose 1-phosphate(2-) in the intracellular. alpha-D-Glucose 1-phosphate 1,6-phosphomutase (EC 5.4.2.10, 5.4.2.2, 5.4.2.5, 5.4.2.6, 5.4.2.8), encoded by MetaCyc_GJU4_309_MONOMER.

Genes: L1115_00206, MetaCyc_GJU4_309_MONOMER

Subsystem: Galactose metabolism